One subsystem of Lactobacillus fermentum strain 90 TC-4 (Tjmoutinho/Lactobacillus), a genome-scale metabolic model of Limosilactobacillus fermentum: 18 reactions and 4 genes.
The model file names no subsystems; reactions are grouped by the subsystem or pathway that their identifiers have in BiGG, VMH, KEGG or MetaCyc, so a group may be only a fragment of its pathway.

reaction | equation | compartment | EC | gene rule | PMID
Dodecanoyl-[acyl-carrier protein]:malonyl-CoA C-acyltransferase(decarboxylating, oxoacyl- and enoyl-reducing) | NADH + 2 H+ + (2E)-Dodecenoyl-[acp] -> NAD + Dodecanoyl-ACP | cytosol | 1.3.1.9, 2.3.1.86 | 1613__SBML_DOT*SBML_DOT__peg_._1901 | -
dodecanoyl-[acyl-carrier-protein]:malonyl-[acyl-carrier-protein] C-acyltransferase (decarboxylating) | Dodecanoyl-ACP + Malonyl-acyl-carrierprotein- -> CO2 + 3-oxotetradecanoyl-acp + ACP | cytosol | 2.3.1.179, 2.3.1.180, 2.3.1.41 | 1613__SBML_DOT*SBML_DOT__peg_._1891 and 1613__SBML_DOT*SBML_DOT__peg_._1895 | -
[Acyl-carrier-protein] acetyltransferase | CoA + H+ + hexadecanoyl-acp <-> Palmitoyl-CoA + ACP | cytosol | - | 1613__SBML_DOT*SBML_DOT__peg_._1893 | -
Malonyl-CoA:[acyl-carrier-protein] S-malonyltransferase | H+ + Malonyl-CoA + ACP <-> CoA + Malonyl-acyl-carrierprotein- | cytosol | 2.3.1.39, 2.3.1.85, 2.3.1.86 | 1613__SBML_DOT*SBML_DOT__peg_._1893 | -
butyryl-[acyl-carrier protein]:malonyl-[acyl-carrier-protein] C-acyltransferase (decarboxylating) | Butyryl-ACP + Malonyl-acyl-carrierprotein- -> CO2 + 3-Oxohexanoyl-[acp] + ACP | cytosol | 2.3.1.179, 2.3.1.180, 2.3.1.41 | 1613__SBML_DOT*SBML_DOT__peg_._1891 and 1613__SBML_DOT*SBML_DOT__peg_._1895 | -
acetyl-CoA:[acyl-carrier-protein] S-acetyltransferase | Acetyl-CoA + ACP <-> CoA + Acetyl-ACP | cytosol | 2.3.1.179, 2.3.1.180, 2.3.1.38 | 1613__SBML_DOT*SBML_DOT__peg_._1891 and 1613__SBML_DOT*SBML_DOT__peg_._1895 | -
Acyl-[acyl-carrier-protein]:malonyl-[acyl-carrier-protein] C-acyltransferase (decarboxylating) | Malonyl-acyl-carrierprotein- + Acetyl-ACP -> CO2 + Acetoacetyl-ACP + ACP | cytosol | 2.3.1.179, 2.3.1.180, 2.3.1.41 | 1613__SBML_DOT*SBML_DOT__peg_._1891 and 1613__SBML_DOT*SBML_DOT__peg_._1895 | -
hexanoyl-[acyl-carrier protein]:malonyl-[acyl-carrier-protein] C-acyltransferase (decarboxylating) | H+ + Hexanoyl-ACP + Malonyl-acyl-carrierprotein- -> CO2 + 3-oxooctanoyl-acp + ACP | cytosol | 2.3.1.179, 2.3.1.180, 2.3.1.41 | 1613__SBML_DOT*SBML_DOT__peg_._1891 and 1613__SBML_DOT*SBML_DOT__peg_._1895 | -
Decanoyl-[acyl-carrier protein]:malonyl-[acyl-carrier-protein] C-acyltransferase (decarboxylating) | Decanoyl-ACP + Malonyl-acyl-carrierprotein- -> CO2 + 3-oxododecanoyl-acp + ACP | cytosol | 2.3.1.179, 2.3.1.180, 2.3.1.41 | 1613__SBML_DOT*SBML_DOT__peg_._1891 and 1613__SBML_DOT*SBML_DOT__peg_._1895 | -
Tetradecanoyl-[acyl-carrier protein]:malonyl-[acyl-carrier-protein] C-acyltransferase (decarboxylating) | Myristoyl-ACP + Malonyl-acyl-carrierprotein- -> CO2 + 3-oxohexadecanoyl-acp + ACP | cytosol | 2.3.1.179, 2.3.1.180, 2.3.1.41 | 1613__SBML_DOT*SBML_DOT__peg_._1891 and 1613__SBML_DOT*SBML_DOT__peg_._1895 | -
Octanoyl-[acyl-carrier protein]:malonyl-[acyl-carrier-protein] C-acyltransferase (decarboxylating) | Octanoyl-ACP + Malonyl-acyl-carrierprotein- -> CO2 + 3-oxodecanoyl-acp + ACP | cytosol | 2.3.1.179, 2.3.1.180, 2.3.1.41 | 1613__SBML_DOT*SBML_DOT__peg_._1891 and 1613__SBML_DOT*SBML_DOT__peg_._1895 | -
Decanoyl-[acyl-carrier protein]:malonyl-CoA C-acyltransferase(decarboxylating, oxoacyl- and enoyl-reducing) | NADH + 2 H+ + (2E)-Decenoyl-[acp] -> NAD + Decanoyl-ACP | cytosol | 1.3.1.9, 2.3.1.86 | 1613__SBML_DOT*SBML_DOT__peg_._1901 | -
Butyryl-[acyl-carrier protein]:malonyl-CoA C-acyltransferase(decarboxylating, oxoacyl- and enoyl-reducing) | NADH + 2 H+ + But-2-enoyl-[acyl-carrier protein] -> NAD + Butyryl-ACP | cytosol | 1.3.1.9, 2.3.1.86 | 1613__SBML_DOT*SBML_DOT__peg_._1901 | -
rxn07579 | NADH + H+ + (2E)-Octadecenoyl-[acp] <-> NAD + Stearoyl-[acyl-carrier protein] | cytosol | 1.3.1.-, 1.3.1.9 | 1613__SBML_DOT*SBML_DOT__peg_._1901 | -
Octanoyl-[acyl-carrier protein]:malonyl-CoA C-acyltransferase(decarboxylating, oxoacyl- and enoyl-reducing) | NADH + H+ + (2E)-Octenoyl-[acp] -> NAD + Octanoyl-ACP | cytosol | 1.3.1.9, 2.3.1.86 | 1613__SBML_DOT*SBML_DOT__peg_._1901 | -
Hexadecanoyl-[acyl-carrier protein]:malonyl-CoA C-acyltransferase(decarboxylating, oxoacyl- and enoyl-reducing) | NADH + H+ + (2E)-Hexadecenoyl-[acp] -> NAD + hexadecanoyl-acp | cytosol | 1.3.1.9, 2.3.1.86 | 1613__SBML_DOT*SBML_DOT__peg_._1901 | -
Tetradecanoyl-[acyl-carrier protein]:malonyl-CoA C-acyltransferase(decarboxylating, oxoacyl- and enoyl-reducing) | NADH + 2 H+ + (2E)-Tetradecenoyl-[acp] -> NAD + Myristoyl-ACP | cytosol | 1.3.1.9, 2.3.1.86 | 1613__SBML_DOT*SBML_DOT__peg_._1901 | -
Hexanoyl-[acyl-carrier protein]:malonyl-CoA C-acyltransferase(decarboxylating, oxoacyl- and enoyl-reducing) | NADH + H+ + (2E)-Hexenoyl-[acp] -> NAD + Hexanoyl-ACP | cytosol | 1.3.1.9, 2.3.1.86 | 1613__SBML_DOT*SBML_DOT__peg_._1901 | -

Genes: 1613__SBML_DOT*SBML_DOT__peg_._1891, 1613__SBML_DOT*SBML_DOT__peg_._1895, 1613__SBML_DOT*SBML_DOT__peg_._1901, 1613__SBML_DOT*SBML_DOT__peg_._1893

Subsystem: Fatty acid biosynthesis